Glycine, serine and threonine metabolism in an organism or community that the file does not name
Subsystem of Unconfirmed_Organism:_Genus_species_SEED_model (diCenzo-GC/M14_genome_analyses), a genome-scale metabolic model of an organism or community that the file does not name. It holds 32 reactions and 91 genes.
The model file names no subsystems; reactions are grouped by the subsystem or pathway that their identifiers have in BiGG, VMH, KEGG or MetaCyc, so a group may be only a fragment of its pathway.

- ATP + L-Aspartate <-> ADP + 4-Phospho-L-aspartate in the cytosol_0. ATP:L-aspartate 4-phosphotransferase (EC 2.7.2.4), encoded by BLJAPNOD_01446 or (BLJAPNOD_00172 or BLJAPNOD_00810 or CDS_166).
- NADPH + H+ + 4-Phospho-L-aspartate -> NADP + Phosphate + L-Aspartate4-semialdehyde in the cytosol_0. L-Aspartate-4-semialdehyde:NADP+ oxidoreductase (phosphorylating) (EC 1.2.1.11), encoded by BLJAPNOD_00660 or BLJAPNOD_00660.
- NAD + L-Homoserine <-> NADH + H+ + L-Aspartate4-semialdehyde in the cytosol_0. L-Homoserine:NAD+ oxidoreductase (EC 1.1.1.3), encoded by (BLJAPNOD_02996 or CDS_2941) or (CDS_2941 or BLJAPNOD_02996).
- NADP + L-Homoserine <-> NADPH + H+ + L-Aspartate4-semialdehyde in the cytosol_0. L-Homoserine:NADP+ oxidoreductase (EC 1.1.1.3), encoded by (BLJAPNOD_02996 or CDS_2941) or (CDS_2941 or BLJAPNOD_02996).
- ATP + Glycerate <-> ADP + H+ + 3-Phosphoglycerate in the cytosol_0. ATP:(R)-glycerate 3-phosphotransferase (EC 2.7.1.31), encoded by (BLJAPNOD_00688 or BLJAPNOD_04655) or BLJAPNOD_05979 or BLJAPNOD_00657.
- NAD + 3-Phosphoglycerate <-> NADH + H+ + 3-Phosphonooxypyruvate in the cytosol_0. 3-Phospho-D-glycerate:NAD+ 2-oxidoreductase (EC 1.1.1.95), encoded by BLJAPNOD_01316 or BLJAPNOD_02027 or BLJAPNOD_05059 or BLJAPNOD_00529 or BLJAPNOD_01144 or BLJAPNOD_06572 or CDS_1288.
- 2-Oxoglutarate + phosphoserine <-> L-Glutamate + 3-Phosphonooxypyruvate in the cytosol_0. 3-Phosphoserine:2-oxoglutarate aminotransferase (EC 2.6.1.52), encoded by CDS_1287 or BLJAPNOD_01315.
- NADP + Glycerate <-> NADPH + H+ + Hydroxypyruvate in the cytosol_0. D-Glycerate:NADP+ 2-oxidoreductase (EC 1.1.1.79, 1.1.1.81), encoded by (BLJAPNOD_01648 or BLJAPNOD_00511 or CDS_6486 or CDS_398 or BLJAPNOD_00404) or (BLJAPNOD_00511 or BLJAPNOD_01648 or CDS_6486 or CDS_398 or BLJAPNOD_00404).
- NAD + Glycerate <-> NADH + H+ + Hydroxypyruvate in the cytosol_0. D Glycerate NAD plus 2 oxidoreductase (EC 1.1.1.26, 1.1.1.29, 1.1.1.81), encoded by (BLJAPNOD_00404 or CDS_398 or CDS_6486 or BLJAPNOD_01648 or BLJAPNOD_00511) or BLJAPNOD_00511 or (CDS_501 or CDS_1618) or (CDS_6486 or BLJAPNOD_01648 or BLJAPNOD_00511 or BLJAPNOD_00404 or CDS_398).
- ATP + L-Homoserine <-> ADP + H+ + O-Phospho-L-homoserine in the cytosol_0. ATP:L-homoserine O-phosphotransferase (EC 2.7.1.39), encoded by CDS_3712 or BLJAPNOD_03783.
- H2O + O-Phospho-L-homoserine -> Phosphate + L-Threonine in the cytosol_0. O phospho L homoserine phosphate lyase adding waterL threonine forming (EC 4.2.3.1, 4.2.99.2), encoded by BLJAPNOD_03775 or CDS_3704.
- L-Threonine -> NH3 + 2-Oxobutyrate in the cytosol_0. L threonine ammonia lyase 2 oxobutanoate forming (EC 4.3.1.19), encoded by BLJAPNOD_06093 or BLJAPNOD_02868 or BLJAPNOD_06787.
- NAD + L-Threonine <-> NADH + H+ + L-2-Amino-acetoacetate in the cytosol_0. L-Threonine:NAD+ oxidoreductase (EC 1.1.1.103), encoded by (BLJAPNOD_01920 or CDS_1887) or (BLJAPNOD_01920 or CDS_1887).
- Acetyl-CoA + Glycine <-> CoA + L-2-Amino-acetoacetate in the cytosol_0. Acetyl CoA glycine C acetyltransferase (EC 2.3.1.29), encoded by BLJAPNOD_01919 or CDS_1886.
- L-Threonine <-> Glycine + Acetaldehyde in the cytosol_0. L threonine acetaldehyde lyase glycine forming (EC 4.1.2.5), encoded by BLJAPNOD_01200.
- H2O + Glycine + 5-10-Methylenetetrahydrofolate <-> L-Serine + Tetrahydrofolate in the cytosol_0. 5,10-Methylenetetrahydrofolate:glycine hydroxymethyltransferase (EC 2.1.2.1), encoded by BLJAPNOD_03397.
- L-Serine -> NH3 + Pyruvate in the cytosol_0. L-serine ammonia-lyase (EC 4.2.1.13, 4.3.1.17, 4.3.1.19), encoded by CDS_3112 or (BLJAPNOD_03168 and BLJAPNOD_03168).
- L-Serine + Indoleglycerol phosphate -> H2O + L-Tryptophan + Glyceraldehyde3-phosphate in the cytosol_0. L serine hydro lyase adding 1 C indol 3 ylglycerol 3 phosphate L tryptophan and glyceraldehyde 3 phosphate forming (EC 4.2.1.20), encoded by ((CDS_590 or BLJAPNOD_00601) and (BLJAPNOD_00602 or CDS_591)) or BLJAPNOD_03401.
- Tetrahydrofolate + S-Aminomethyldihydrolipoylprotein -> NH3 + 5-10-Methylenetetrahydrofolate + Dihydrolipolprotein in the cytosol_0. S aminomethyldihydrolipoylprotein 6S tetrahydrofolate aminomethyltransferase ammonia forming (EC 2.1.2.10), encoded by ((CDS_2725 or BLJAPNOD_02769) and (BLJAPNOD_02770 or BLJAPNOD_01572)) or (BLJAPNOD_03428 or CDS_3360 or CDS_2406).
- NAD + Dihydrolipolprotein <-> NADH + H+ + Lipoylprotein in the cytosol_0. dihydrolipoylprotein:NAD+ oxidoreductase (EC 1.8.1.4), encoded by ((BLJAPNOD_02769 or CDS_2725) and BLJAPNOD_02768) or (unknown gene and (BLJAPNOD_02769 or CDS_2725) and unknown gene).
- Glycine + H+ + Lipoylprotein -> CO2 + S-Aminomethyldihydrolipoylprotein in the cytosol_0. glycine lipoylprotein oxidoreductase decarboxylating and acceptor aminomethylating (EC 1.4.4.2), encoded by BLJAPNOD_02768.
- H2O + O2 + Glycine -> NH3 + H2O2 + Glyoxalate in the cytosol_0. glycine oxygen oxidoreductase deaminating (EC 1.4.3.19, 1.4.3.2, 1.4.3.3), encoded by BLJAPNOD_01774 or BLJAPNOD_06913.
- Glycine + L-Arginine <-> Ornithine + Glycocyamine in the cytosol_0. L-Arginine:glycine amidinotransferase (EC 2.1.4.1), encoded by CDS_891 or BLJAPNOD_00909.
- Glycine + H+ + Succinyl-CoA -> CoA + CO2 + 5-Aminolevulinate in the cytosol_0. Succinyl-CoA:glycine C-succinyl-transferase(decarboxylating) (EC 2.3.1.37), encoded by BLJAPNOD_00970 or CDS_952 or CDS_4126 or BLJAPNOD_04200.
- H2O + phosphoserine -> Phosphate + L-Serine in the cytosol_0. O phospho L serine phosphohydrolase (EC 3.1.3.3), encoded by CDS_2118 or BLJAPNOD_02156.
- NADP + Choline <-> NADPH + H+ + Betaine aldehyde in the cytosol_0. rxn12191 (EC 1.1.1.-, 1.1.1.1), encoded by BLJAPNOD_02048 or CDS_3869 or CDS_3611 or BLJAPNOD_03941 or BLJAPNOD_01679 or BLJAPNOD_06267 or BLJAPNOD_06103 or BLJAPNOD_03680 or BLJAPNOD_02508 or BLJAPNOD_01367.
- H2O + NAD + Betaine aldehyde -> NADH + 2 H+ + BET in the cytosol_0. p-cumic alcohol:NAD+ oxidoreductase (EC 1.2.1.8), encoded by CDS_5878 or BLJAPNOD_03725 or CDS_985.
- Homocysteine + BET -> L-Methionine + Dimethylglycine in the cytosol_0. Trimethylaminoacetate:L-homosysteine S-methyltransferase (EC 2.1.1.5), encoded by BLJAPNOD_02476.
- H2O + NADP + Betaine aldehyde -> NADPH + 2 H+ + BET in the cytosol_0. p-Cumic alcohol:NADP+ oxidoreductase (EC 1.2.1.8), encoded by CDS_985 or BLJAPNOD_03725 or CDS_5878.
- NAD + Choline <-> NADH + H+ + Betaine aldehyde in the cytosol_0. choline dehydrogenase (EC 1.1.1.1), encoded by (BLJAPNOD_00686 or BLJAPNOD_01468 or BLJAPNOD_01009 or BLJAPNOD_06960 or BLJAPNOD_06536 or BLJAPNOD_03726 or BLJAPNOD_05814) or (BLJAPNOD_02508 or BLJAPNOD_01367 or BLJAPNOD_06267 or BLJAPNOD_06103 or BLJAPNOD_03680 or CDS_3611 or BLJAPNOD_03941 or BLJAPNOD_01679 or BLJAPNOD_02048 or CDS_3869).
- H2O + Creatine <-> Urea + Sarcosine in the cytosol_0. Creatine amidinohydrolase (EC 3.5.3.3), encoded by CDS_1434.
- H2O + O2 + Sarcosine -> H2O2 + Glycine + Formaldehyde in the cytosol_0. Sarcosine:oxygen oxidoreductase (demethylating) (EC 1.5.3.1), encoded by (BLJAPNOD_01637 or BLJAPNOD_01155) and (BLJAPNOD_01157 or BLJAPNOD_01639).